One subsystem of 264.27 (emmamglass/PATHGENN), a genome-scale metabolic model of Francisella tularensis subsp. novicida: 5 reactions and 5 genes.
The model file names no subsystems; reactions are grouped by the subsystem or pathway that their identifiers have in BiGG, VMH, KEGG or MetaCyc, so a group may be only a fragment of its pathway.
Identifiers like azr:CJ010_16495 are KEGG genes, often of other species, which seem to stand in for this genome's matching genes.

1. rxn07630, EC 5.3.3.10
   4-Oxalomesaconate <-> 4-Carboxy-2-hydroxyhexa-2,4-dienedioate  (cytosol)
   Genes: azr:CJ010_16495

2. 3-hydroxypimeloyl-CoA:NAD+ oxidoreductase, EC 1.1.1.259
   3-Hydroxypimelyl-CoA + NAD <-> 3-Ketopimelyl-CoA + NADH + H+  (cytosol)
   Genes: ftn:FTN_1438

3. dicarboxylate 3oxoacyl-coa thiolase (c7:0), EC 2.3.1.-
   3-Ketopimelyl-CoA + CoA <-> Glutaryl-CoA + Acetyl-CoA  (cytosol)
   Genes: ftn:FTN_1439

4. 4-Carboxymuconolactone carboxy-lyase, EC 4.1.1.44
   4-Carboxymuconolactone + H+ -> CO2 + 3-oxoadipate-enol-lactone  (cytosol)
   Genes: fmi:F0R74_09860

5. 4-Carboxymethylbut-3-en-4-olide enol-lactonohydrolase, EC 3.1.1.24
   3-oxoadipate-enol-lactone + H2O <-> 3-Oxoadipate + H+  (cytosol)
   Genes: shal:SHALO_1878

Subsystem: Benzoate degradation